2702.110 (emmamglass/Gardnerella_Pangenome): Folate biosynthesis
Organism: Gardnerella vaginalis
11 reactions and 6 genes.
The model file names no subsystems; reactions are grouped by the subsystem or pathway that their identifiers have in BiGG, VMH, KEGG or MetaCyc, so a group may be only a fragment of its pathway.
The model names genes by KEGG entries, such as gvh:HMPREF9231_1112. These are probably homologs, not this organism's own genes.

1. Dihydroneopterin Aldolase, EC 4.1.2.25
   Dihydroneopterin <-> Glycolaldehyde + 6-hydroxymethyl dihydropterin  (cytosol)
   Genes: gvh:HMPREF9231_1112

2. 2-amino-4-hydroxy-6-hydroxymethyldihydropteridine diphosphokinase, EC 2.7.6.3
   6-hydroxymethyl dihydropterin + ATP <-> 2-Amino-4-hydroxy-6-hydroxymethyl-7-8-dihydropteridinediphosphate + AMP + 2 H+  (cytosol)
   Genes: gvh:HMPREF9231_1112

3. Aminodeoxychorismate Synthase, EC 2.6.1.85
   L-Glutamine + Chorismate <-> ADC + L-Glutamate  (cytosol)
   Genes: rha:RHA1_ro06665 or hco:LOKO_02855

4. Folylpolyglutamate synthase, EC 6.3.2.17
   ATP + L-Glutamate + Tetrahydrofolate <-> THF-L-glutamate + ADP + Phosphate + H+  (cytosol)
   Genes: gvg:HMPREF0421_21186

5. Tetrahydrofolyl-[Glu](n):L-glutamate gamma-ligase (ADP-forming), EC 6.3.2.17
   ATP + L-Glutamate <-> ADP + Phosphate + THF-L-glutamate  (cytosol)
   Genes: gvg:HMPREF0421_21186

6. 7,8-dihydrofolate synthetase, EC 6.3.2.12, 6.3.2.17
   Dihydropteroate + ATP + L-Glutamate -> ADP + Phosphate + H+ + Dihydrofolate  (cytosol)
   Genes: gvg:HMPREF0421_21186

7. Gtp 8,9-Hydrolase, EC 3.5.4.16
   H2O + GTP -> Formamidopyrimidine nucleoside triphosphate + H+  (cytosol)
   Genes: ful:C4N20_06915

8. Formamidopyrimidine Nucleoside Triphosphate Amidohydrolase, EC 3.5.4.16
   H2O + Formamidopyrimidine nucleoside triphosphate <-> 2,5-Diaminopyrimidine nucleoside triphosphate + Formate + H+  (cytosol)
   Genes: ful:C4N20_06915

9. 2,5-Diaminopyrimidine Nucleoside Triphosphate Mutase, EC 3.5.4.16
   2,5-Diaminopyrimidine nucleoside triphosphate <-> 2,5-Diamino-6-(5'-triphosphoryl-3',4'-trihydroxy-2'-oxopentyl)- amino-4-oxopyrimidine  (cytosol)
   Genes: ful:C4N20_06915

10. 2-Amino-4-Hydroxy-6-(Erythro-1,2,3-Trihydroxypropyl) Dihydropteridine Triphosphate Hydrolase, EC 3.5.4.16
   2,5-Diamino-6-(5'-triphosphoryl-3',4'-trihydroxy-2'-oxopentyl)- amino-4-oxopyrimidine -> 7,8-Dihydroneopterin 3'-triphosphate + H2O  (cytosol)
   Genes: ful:C4N20_06915

11. 7-Aminomethyl-7-Carbaguanine:Nadp+ Oxidoreductase, EC 1.7.1.13
   2 NADP + Base Q <-> 7-Cyano-7-deazaguanine + 2 NADPH + 3 H+  (cytosol)
   Genes: tmc:LMI_0676

Genes: gvh:HMPREF9231_1112, rha:RHA1_ro06665, hco:LOKO_02855, ful:C4N20_06915, tmc:LMI_0676, gvg:HMPREF0421_21186